Cysteine and methionine metabolism - Vibrio sp. J383
KEGG pathway viz00270
Organism: Vibrio sp. J383 (Prokaryotes > Bacteria > other Gammaproteobacteria > Vibrio)
Genes are placed on KEGG's reference pathway by orthology. The organism may not use every step.
Only part of this genome's gene assignments is listed here.
Class: Metabolism > Amino acid metabolism

[Methionine biosynthesis, aspartate => homoserine => methionine (module M00017, partly present)]
Step 1: L-Aspartate => 4-Phospho-L-aspartate. ATP + L-Aspartate <=> ADP + 4-Phospho-L-aspartate (R00480, EC 2.7.2.4). Catalysed by bifunctional aspartokinase / homoserine dehydrogenase 1: thrA (M4S28_03680).
Step 2: 4-Phospho-L-aspartate => L-Aspartate 4-semialdehyde. L-Aspartate 4-semialdehyde + Orthophosphate + NADP+ <=> 4-Phospho-L-aspartate + NADPH + H+ (R02291, EC 1.2.1.11). Catalysed by aspartate-semialdehyde dehydrogenase: asd (M4S28_12610).
Step 3: L-Aspartate 4-semialdehyde <=> L-Homoserine. L-Homoserine + NAD+ <=> L-Aspartate 4-semialdehyde + NADH + H+ (R01773, EC 1.1.1.3). Catalysed by bifunctional aspartokinase / homoserine dehydrogenase 1: thrA. Alternatively: L-Homoserine + NADP+ <=> L-Aspartate 4-semialdehyde + NADPH + H+ (R01775, EC 1.1.1.3). Catalysed by bifunctional aspartokinase / homoserine dehydrogenase 1: thrA.
Step 4: L-Homoserine <=> O-Succinyl-L-homoserine. Succinyl-CoA + L-Homoserine <=> CoA + O-Succinyl-L-homoserine (R01777, EC 2.3.1.46). Catalysed by homoserine O-succinyltransferase/O-acetyltransferase: metA (M4S28_08570).
Step 5: O-Succinyl-L-homoserine => L-Cystathionine. Reaction R03260.
Step 6: From the product of step 3: L-Homoserine => O-Phospho-L-homoserine. ATP + L-Homoserine <=> ADP + O-Phospho-L-homoserine (R01771, EC 2.7.1.39). Catalysed by homoserine kinase: thrB (M4S28_03685).
Step 7: O-Phospho-L-homoserine => L-Cystathionine. Reaction R13363.
Step 8: L-Cystathionine => L-Homocysteine. Reaction R01286.
Step 9: L-Homocysteine => L-Methionine. 5-Methyltetrahydrofolate + L-Homocysteine <=> Tetrahydrofolate + L-Methionine (R00946, EC 2.1.1.13). Catalysed by 5-methyltetrahydrofolate--homocysteine methyltransferase: metH (M4S28_02865).

[Further reactions]
- L-Methionine => S-Adenosyl-L-methionine. Orthophosphate + Diphosphate + S-Adenosyl-L-methionine <=> ATP + L-Methionine + H2O (R00177, EC 2.5.1.6). Catalysed by S-adenosylmethionine synthetase: metK (M4S28_15220).
- 5'-Methylthioadenosine => 5-Methylthio-D-ribose. 5'-Methylthioadenosine + H2O <=> Adenine + 5-Methylthio-D-ribose (R01401, EC 3.2.2.9). Catalysed by adenosylhomocysteine nucleosidase: mtnN (M4S28_03615).
- S-Adenosyl-L-homocysteine => S-Ribosyl-L-homocysteine. S-Adenosyl-L-homocysteine + H2O <=> S-Ribosyl-L-homocysteine + Adenine (R00194, EC 3.2.2.9). Catalysed by adenosylhomocysteine nucleosidase: mtnN.
- L-Serine <=> O-Acetyl-L-serine. L-Serine + Acetyl-CoA <=> O-Acetyl-L-serine + CoA (R00586, EC 2.3.1.30). Catalysed by serine O-acetyltransferase: cysE (M4S28_02225).
- L-Homoserine => O-Acetyl-L-homoserine. Acetyl-CoA + L-Homoserine <=> CoA + O-Acetyl-L-homoserine (R01776, EC 2.3.1.31). Catalysed by homoserine O-succinyltransferase/O-acetyltransferase: metA.
- (S)-2-Aminobutanoate => gamma-L-Glutamyl-L-2-aminobutyrate. ATP + L-Glutamate + (S)-2-Aminobutanoate <=> ADP + Orthophosphate + gamma-L-Glutamyl-L-2-aminobutyrate (R10993, EC 6.3.2.2). Catalysed by glutamate---cysteine ligase: gshA (M4S28_14785), gshA (M4S28_19205).
- O-Phospho-L-serine <=> 3-Phosphonooxypyruvate. O-Phospho-L-serine + 2-Oxoglutarate <=> 3-Phosphonooxypyruvate + L-Glutamate (R04173, EC 2.6.1.52). Catalysed by phosphoserine aminotransferase: serC (M4S28_07490).
- (2R)-3-Sulfolactate <=> 3-Sulfopyruvate. (2R)-3-Sulfolactate + NAD+ <=> 3-Sulfopyruvate + NADH + H+ (R07136, EC 1.1.1.37). Catalysed by malate dehydrogenase: mdh (M4S28_03075).

[Modules complete in this genome]
- Cysteine biosynthesis, serine => cysteine (M00021)
